sulfoquinovose degradation I in an organism or community that the file does not name
Subsystem of C_symbiosum (DriesClose/Validation-PaRMMoSaHN), a genome-scale metabolic model of an organism or community that the file does not name. It holds 4 reactions and 6 genes.

- 6-deoxy-6-sulfo-D-glucopyranose <-> 6-deoxy-6-sulfo-D-fructofuranose in the cytosol. sulfoquinovose isomerase (EC 5.3.1.31), encoded by NOEMGP_05485.
- ATP + 6-deoxy-6-sulfo-D-fructofuranose -> H+ + ADP + 6-deoxy-1-O-phosphonato-6-sulfonato-D-fructofuranose in the cytosol. sulfofructose kinase (EC 2.7.1.184), encoded by NOEMGP_05550 or NOEMGP_15370.
- 6-deoxy-1-O-phosphonato-6-sulfonato-D-fructofuranose -> Glycerone-phosphate + 2-Hydroxy-3-oxopropane-1-sulfonate in the cytosol. sulfofructosephosphate aldolase (EC 4.1.2.57), encoded by NOEMGP_07955 or NOEMGP_08645 or NOEMGP_14735.
- H+ + NADH + 2-Hydroxy-3-oxopropane-1-sulfonate -> NAD + 2,3-Dihydroxypropane-1-sulfonate in the cytosol. sulfolactaldehyde 3-reductase (EC 1.1.1.373), no gene assigned.

Genes: NOEMGP_05550, NOEMGP_15370, NOEMGP_07955, NOEMGP_08645, NOEMGP_14735, NOEMGP_05485